One subsystem of Aliivibrio_sp_A2_bc49_testmultiplegenomes (TheMEMOLab/SalmonMicrobialGenomeAtlas_SMGA), a genome-scale metabolic model of an organism or community that the file does not name: 11 reactions and 8 genes.

- L-Aspartate 4-semialdehyde + Pyruvate → 2,3-Dihydrodipicolinate + 2 H2O + H+ in the cytosol. dihydrodipicolinate synthase, encoded by Aliivibrio_sp._A2_bc49__testmultiplegenomes.RAST.CDS.333.
- 2,3-Dihydrodipicolinate + H+ + NADPH → NADP+ + 2,3,4,5-Tetrahydrodipicolinate in the cytosol. dihydrodipicolinate reductase (NADPH) (EC 1.3.1.26), encoded by Aliivibrio_sp._A2_bc49__testmultiplegenomes.RAST.CDS.1931.
- NAD+ + 2,3,4,5-Tetrahydrodipicolinate ⇌ 2,3-Dihydrodipicolinate + H+ + NADH in the cytosol. 2,3,4,5-Tetrahydrodipicolinate:NAD+ oxidoreductase, encoded by Aliivibrio_sp._A2_bc49__testmultiplegenomes.RAST.CDS.1931.
- H2O + Succinyl-CoA + 2,3,4,5-Tetrahydrodipicolinate → CoA + N-Succinyl-2-L-amino-6-oxoheptanedioate in the cytosol. tetrahydrodipicolinate succinylase (EC 2.3.1.117), encoded by Aliivibrio_sp._A2_bc49__testmultiplegenomes.RAST.CDS.1824.
- 2-Oxoglutarate + N-Succinyl-LL-2,6-diaminoheptanedioate ⇌ L-glutamate + N-Succinyl-2-L-amino-6-oxoheptanedioate in the cytosol. succinyldiaminopimelate transaminase (EC 2.6.1.17), no gene assigned.
- L-2-Amino-6-oxopimelate → H2O + H+ + 2,3,4,5-Tetrahydrodipicolinate in the cytosol. L-2-Amino-6-oxopimelate conversion to 2,3,4,5-Tetrahydrodipicolinate (spontaneous), no gene assigned.
- H2O + N-Succinyl-LL-2,6-diaminoheptanedioate → LL-2,6-Diaminoheptanedioate + Succinate in the cytosol. succinyl-diaminopimelate desuccinylase (EC 3.5.1.18), encoded by Aliivibrio_sp._A2_bc49__testmultiplegenomes.RAST.CDS.337.
- LL-2,6-Diaminoheptanedioate ⇌ meso-2,6-Diaminoheptanedioate in the cytosol. diaminopimelate epimerase (EC 5.1.1.7), encoded by Aliivibrio_sp._A2_bc49__testmultiplegenomes.RAST.CDS.2518.
- meso-2,6-Diaminoheptanedioate + H+ → CO2 + L-lysine in the cytosol. diaminopimelate decarboxylase (EC 4.1.1.20), encoded by Aliivibrio_sp._A2_bc49__testmultiplegenomes.RAST.CDS.2517.
- L-lysine ⇌ (3S)-3,6-Diaminohexanoate in the cytosol. Lysine 2,3-aminomutase (EC 5.4.3.2), encoded by Aliivibrio_sp._A2_bc49__testmultiplegenomes.RAST.CDS.2656.
- H+ + L-lysine → 1,5-Diaminopentane + CO2 in the cytosol. lysine decarboxylase (EC 4.1.1.18), encoded by Aliivibrio_sp._A2_bc49__testmultiplegenomes.RAST.CDS.225.

Subsystem: Lysine metabolism